One subsystem of iVM679 (opencobra/m_model_collection), a genome-scale metabolic model of an organism or community that the file does not name: 4 reactions.
The model file names no subsystems; reactions are grouped by the subsystem or pathway that their identifiers have in BiGG, VMH, KEGG or MetaCyc, so a group may be only a fragment of its pathway.

reaction | equation | compartment | EC | gene rule | PMID
L-aspartate oxidase | asp-L + nad -> 2 h + nadh + iasp | cytoplasm | 1.4.1.21 | - | -
L-aspartate oxidase | asp-L + o2 <-> iasp + h2o2 | cytoplasm | - | - | -
NADPH:NAD+ oxidoreductase (B-specific) | nadph + nad <-> nadh + nadp | cytoplasm | - | - | -
Deamido-NAD+:L-glutamine amido-ligase (AMP-forming) | h2o + atp + gln-L + dnad <-> glu-L + ppi + nad + amp | cytoplasm | - | - | -

Subsystem: Nicotinate and nicotinamide metabolism